Nucleotide metabolism - Corynebacterium marinum
KEGG pathway cmq01232
Organism: Corynebacterium marinum (Prokaryotes > Bacteria > Actinomycetota > Corynebacterium)
The steps and any description are KEGG's general ones. This genome's genes are matched to them by orthology.
Class: Pathway map

Deoxyribonucleotide biosynthesis, ADP/GDP/CDP/UDP => dATP/dGTP/dCTP/dUTP (module M00053, complete in this genome):
1. ADP => dADP. dADP + Thioredoxin disulfide + H2O <=> Thioredoxin + ADP (R02017, EC 1.17.4.1). Catalysed by ribonucleoside-diphosphate reductase alpha chain: nrdE2 (B840_10315); ribonucleoside-diphosphate reductase beta chain: nrdF (B840_08845).
2. dADP <=> dATP. ATP + dADP <=> ADP + dATP (R01137, EC 2.7.4.6). Catalysed by nucleoside-diphosphate kinase: ndk (B840_09525).
3. New starting compound: GDP => dGDP. dGDP + Thioredoxin disulfide + H2O <=> GDP + Thioredoxin (R02019, EC 1.17.4.1). Catalysed by ribonucleoside-diphosphate reductase alpha chain: nrdE2; ribonucleoside-diphosphate reductase beta chain: nrdF.
4. dGDP <=> dGTP. ATP + dGDP <=> ADP + dGTP (R01857, EC 2.7.4.6). Catalysed by nucleoside-diphosphate kinase: ndk.
5. New starting compound: CDP => dCDP. dCDP + Thioredoxin disulfide + H2O <=> Thioredoxin + CDP (R02024, EC 1.17.4.1). Catalysed by ribonucleoside-diphosphate reductase alpha chain: nrdE2; ribonucleoside-diphosphate reductase beta chain: nrdF.
6. dCDP <=> dCTP. ATP + dCDP <=> ADP + dCTP (R02326, EC 2.7.4.6). Catalysed by nucleoside-diphosphate kinase: ndk.
7. New starting compound: UDP <=> dUDP. dUDP + Thioredoxin disulfide + H2O <=> Thioredoxin + UDP (R02018, EC 1.17.4.1). Catalysed by ribonucleoside-diphosphate reductase alpha chain: nrdE2; ribonucleoside-diphosphate reductase beta chain: nrdF.
8. dUDP <=> dUTP. ATP + dUDP <=> ADP + dUTP (R02331, EC 2.7.4.6). Catalysed by nucleoside-diphosphate kinase: ndk.

Pyrimidine deoxyribonucleotide biosynthesis, UDP => dTTP (module M00938, complete in this genome):
1. UDP <=> dUDP. Reaction R02018 (nrdE2, nrdF), as in step 7 of module M00053.
2. dUDP <=> dUTP. Reaction R02331 (ndk), as in step 8 of module M00053.
3. dUTP => dUMP. dUTP + H2O <=> dUMP + Diphosphate (R02100, EC 3.6.1.23). Catalysed by dUTP diphosphatase: dut (B840_07190).
4. dUMP => dTMP. dUMP + 5,10-Methylenetetrahydrofolate <=> Dihydrofolate + dTMP (R02101, EC 2.1.1.45). Catalysed by thymidylate synthase: thyA (B840_03250). Alternatively: 5,10-Methylenetetrahydrofolate + dUMP + NADPH + H+ <=> Tetrahydrofolate + dTMP + NADP+ (R06613, EC 2.1.1.148). Catalysed by thymidylate synthase (FAD): thyX (B840_07560).
5. dTMP => dTDP. ATP + dTMP <=> ADP + dTDP (R02094, EC 2.7.4.9). Catalysed by dTMP kinase: B840_02720.
6. dTDP <=> dTTP. ATP + dTDP <=> ADP + dTTP (R02093, EC 2.7.4.6). Catalysed by nucleoside-diphosphate kinase: ndk.

Guanine ribonucleotide biosynthesis, IMP => GDP,GTP (module M00050, complete in this genome):
1. IMP => Xanthosine 5'-phosphate. IMP + NAD+ + H2O <=> Xanthosine 5'-phosphate + NADH + H+ (R01130, EC 1.1.1.205). Catalysed by IMP dehydrogenase: guaB (B840_02245), B840_02255.
2. Xanthosine 5'-phosphate => GMP. ATP + Xanthosine 5'-phosphate + Ammonia <=> AMP + Diphosphate + GMP (R01230, EC 6.3.5.2). Catalysed by GMP synthase (glutamine-hydrolysing): guaA (B840_02260), B840_06030, B840_06445, B840_06485. Alternatively: ATP + Xanthosine 5'-phosphate + L-Glutamine + H2O <=> AMP + Diphosphate + GMP + L-Glutamate (R01231, EC 6.3.5.2). Catalysed by GMP synthase (glutamine-hydrolysing): guaA, B840_06030, B840_06445, B840_06485.
3. GMP <=> GDP. ATP + GMP <=> ADP + GDP (R00332, EC 2.7.4.8). Catalysed by guanylate kinase: gmk (B840_06715).
4. GDP <=> GTP. ATP + GDP <=> ADP + GTP (R00330, EC 2.7.4.6). Catalysed by nucleoside-diphosphate kinase: ndk.

Pyrimidine ribonucleotide biosynthesis, UMP => UDP/UTP,CDP/CTP (module M00052, complete in this genome):
1. UMP <=> UDP. ATP + UMP <=> ADP + UDP (R00158, EC 2.7.4.22). Catalysed by uridylate kinase: pyrH (B840_07795).
2. UDP <=> UTP. ATP + UDP <=> ADP + UTP (R00156, EC 2.7.4.6). Catalysed by nucleoside-diphosphate kinase: ndk.
3. UTP => CTP. ATP + UTP + Ammonia <=> ADP + Orthophosphate + CTP (R00571, EC 6.3.4.2). Catalysed by CTP synthase: pyrG (B840_05900). Alternatively: ATP + UTP + L-Glutamine + H2O <=> ADP + Orthophosphate + CTP + L-Glutamate (R00573, EC 6.3.4.2). Catalysed by CTP synthase: pyrG.
4. CTP <=> CDP. ATP + CDP <=> ADP + CTP (R00570, EC 2.7.4.6). Catalysed by nucleoside-diphosphate kinase: ndk.

Adenine ribonucleotide biosynthesis, IMP => ADP,ATP (module M00049, complete in this genome):
1. IMP => N6-(1,2-Dicarboxyethyl)-AMP. GTP + IMP + L-Aspartate <=> GDP + Orthophosphate + N6-(1,2-Dicarboxyethyl)-AMP (R01135, EC 6.3.4.4). Catalysed by adenylosuccinate synthase: purA (B840_11205).
2. N6-(1,2-Dicarboxyethyl)-AMP => AMP. N6-(1,2-Dicarboxyethyl)-AMP <=> Fumarate + AMP (R01083, EC 4.3.2.2). Catalysed by adenylosuccinate lyase: purB (B840_10660).
3. AMP <=> ADP. ATP + AMP <=> 2 ADP (R00127, EC 2.7.4.3). Catalysed by adenylate kinase: adk (B840_01995).
4. ADP <=> ATP. ATP + NDP <=> ADP + Nucleoside triphosphate (R00331, EC 2.7.4.6). Catalysed by nucleoside-diphosphate kinase: ndk.

Adenine ribonucleotide degradation, AMP => Urate (module M00958, partly present):
1. AMP => IMP. Reaction R00181. No gene is listed for this step.
2. IMP => Inosine. IMP + H2O <=> Inosine + Orthophosphate (R01126, EC 3.1.3.5). Catalysed by 5'-nucleotidase: B840_06925; 5'-nucleotidase: B840_08835.
3. From the substrate of step 1: AMP => Adenosine. AMP + H2O <=> Adenosine + Orthophosphate (R00183, EC 3.1.3.5). Catalysed by 5'-nucleotidase: B840_06925; 5'-nucleotidase: B840_08835.
4. Adenosine => Inosine. Adenosine + H2O <=> Inosine + Ammonia (R01560, EC 3.5.4.4). Catalysed by adenosine deaminase: add (B840_02475); purine-nucleoside/S-methyl-5'-thioadenosine phosphorylase / adenosine deaminase: B840_08325.
5. Inosine <=> Hypoxanthine. Inosine + Orthophosphate <=> Hypoxanthine + alpha-D-Ribose 1-phosphate (R01863, EC 2.4.2.1). Catalysed by purine-nucleoside phosphorylase: deoD (B840_07915); purine-nucleoside/S-methyl-5'-thioadenosine phosphorylase / adenosine deaminase: B840_08325.
6. Hypoxanthine => Xanthine. Reaction R01768 or R01769. No gene is listed for this step.
7. Xanthine => Urate. Reaction R02103 or R02107. No gene is listed for this step.

Guanine ribonucleotide degradation, GMP => Urate (module M00959, partly present):
1. GMP => Guanosine. GMP + H2O <=> Guanosine + Orthophosphate (R01227, EC 3.1.3.5). Catalysed by 5'-nucleotidase: B840_06925; 5'-nucleotidase: B840_08835.
2. Guanosine <=> Guanine. Guanosine + Orthophosphate <=> Guanine + alpha-D-Ribose 1-phosphate (R02147, EC 2.4.2.1). Catalysed by purine-nucleoside phosphorylase: deoD; purine-nucleoside/S-methyl-5'-thioadenosine phosphorylase / adenosine deaminase: B840_08325.
3. Guanine => Xanthine. Guanine + H2O <=> Xanthine + Ammonia (R01676, EC 3.5.4.3). Catalysed by guanine deaminase: B840_05450.
4. Xanthine => Urate. Reaction R02103 or R02107. No gene is listed for this step.

Further reactions:
AMP => Adenine. AMP + H2O <=> Adenine + D-Ribose 5-phosphate (R00182, EC 3.2.2.4). Catalysed by AMP nucleosidase: B840_00490.
Adenine <=> AMP. AMP + Diphosphate <=> Adenine + 5-Phospho-alpha-D-ribose 1-diphosphate (R00190, EC 2.4.2.7). Catalysed by adenine phosphoribosyltransferase: apt (B840_06935).
Hypoxanthine => IMP. IMP + Diphosphate <=> Hypoxanthine + 5-Phospho-alpha-D-ribose 1-diphosphate (R01132, EC 2.4.2.8). Catalysed by hypoxanthine phosphoribosyltransferase: hpt (B840_10970).
GMP => IMP. IMP + Ammonia + NADP+ <=> GMP + NADPH + H+ (R01134, EC 1.7.1.7). Catalysed by GMP reductase: guaB1 (B840_10880).
dGTP => Deoxyguanosine. dGTP + H2O <=> Deoxyguanosine + Triphosphate (R01856, EC 3.1.5.1). Catalysed by dGTPase: B840_09065.
dGMP => Deoxyguanosine. dGMP + H2O <=> Deoxyguanosine + Orthophosphate (R01968, EC 3.1.3.5). Catalysed by 5'-nucleotidase: B840_06925; 5'-nucleotidase: B840_08835.
Deoxyguanosine <=> Guanine. Deoxyguanosine + Orthophosphate <=> Guanine + 2-Deoxy-D-ribose 1-phosphate (R01969, EC 2.4.2.1). Catalysed by purine-nucleoside phosphorylase: deoD.
Guanine => GMP. GMP + Diphosphate <=> Guanine + 5-Phospho-alpha-D-ribose 1-diphosphate (R01229, EC 2.4.2.8). Catalysed by hypoxanthine phosphoribosyltransferase: hpt.
dGMP <=> dGDP. ATP + dGMP <=> ADP + dGDP (R02090, EC 2.7.4.8). Catalysed by guanylate kinase: gmk.
Uracil => UMP. UMP + Diphosphate <=> Uracil + 5-Phospho-alpha-D-ribose 1-diphosphate (R00966, EC 2.4.2.9). Catalysed by uracil phosphoribosyltransferase: upp (B840_02495); pyrimidine operon attenuation protein / uracil phosphoribosyltransferase: pyrR (B840_06750).
UMP => Uridine. UMP + H2O <=> Uridine + Orthophosphate (R00963, EC 3.1.3.5). Catalysed by 5'-nucleotidase: B840_06925; 5'-nucleotidase: B840_08835.
Uridine => Uracil. Uridine + H2O <=> Uracil + D-Ribose (R01080, EC 3.2.2.3). Catalysed by inosine/uridine nucleosidase: iunH (B840_10495).
CMP => Cytidine. CMP + H2O <=> Cytidine + Orthophosphate (R00511, EC 3.1.3.5). Catalysed by 5'-nucleotidase: B840_06925; 5'-nucleotidase: B840_08835.
CMP <=> CDP. ATP + CMP <=> ADP + CDP (R00512, EC 2.7.4.25). Catalysed by CMP/dCMP kinase: cmk (B840_05955).
Cytidine => Uridine. Cytidine + H2O <=> Uridine + Ammonia (R01878, EC 3.5.4.5). Catalysed by cytidine deaminase: B840_03025, B840_07930.
dUMP => dUDP. ATP + dUMP <=> ADP + dUDP (R02098, EC 2.7.4.9). Catalysed by dTMP kinase: B840_02720.
dUMP => Deoxyuridine. dUMP + H2O <=> Deoxyuridine + Orthophosphate (R02102, EC 3.1.3.5). Catalysed by 5'-nucleotidase: B840_06925; 5'-nucleotidase: B840_08835.
dCMP => Deoxycytidine. dCMP + H2O <=> Deoxycytidine + Orthophosphate (R01664, EC 3.1.3.5). Catalysed by 5'-nucleotidase: B840_06925; 5'-nucleotidase: B840_08835.
dCMP <=> dCDP. ATP + dCMP <=> ADP + dCDP (R01665, EC 2.7.4.25). Catalysed by CMP/dCMP kinase: cmk.
Deoxycytidine => Deoxyuridine. Deoxycytidine + H2O <=> Deoxyuridine + Ammonia (R02485, EC 3.5.4.5). Catalysed by cytidine deaminase: B840_03025, B840_07930.
dCTP => dUTP. dCTP + H2O <=> dUTP + Ammonia (R02325, EC 3.5.4.13). Catalysed by dCTP deaminase: dcd (B840_11475).
dTMP => Thymidine. dTMP + H2O <=> Thymidine + Orthophosphate (R01569, EC 3.1.3.5). Catalysed by 5'-nucleotidase: B840_06925; 5'-nucleotidase: B840_08835.
dTTP => dTMP. dTTP + H2O <=> dTMP + Diphosphate (R11323, EC 3.6.1.-). Catalysed by nucleoside triphosphate pyrophosphatase: B840_02575.
Inosine => Hypoxanthine. Inosine + H2O <=> Hypoxanthine + D-Ribose (R01770, EC 3.2.2.1, 3.2.2.2). Catalysed by purine nucleosidase: B840_04705; inosine/uridine nucleosidase: iunH.
Adenosine => Adenine. Adenosine + H2O <=> Adenine + D-Ribose (R01245, EC 3.2.2.1). Catalysed by purine nucleosidase: B840_04705.
Adenosine <=> Adenine. Adenosine + Orthophosphate <=> Adenine + alpha-D-Ribose 1-phosphate (R01561, EC 2.4.2.1). Catalysed by purine-nucleoside phosphorylase: deoD; purine-nucleoside/S-methyl-5'-thioadenosine phosphorylase / adenosine deaminase: B840_08325.
Xanthine => Xanthosine 5'-phosphate. Xanthosine 5'-phosphate + Diphosphate <=> Xanthine + 5-Phospho-alpha-D-ribose 1-diphosphate (R02142, EC 2.4.2.8). Catalysed by hypoxanthine phosphoribosyltransferase: hpt.
Xanthosine 5'-phosphate => Xanthosine. Xanthosine 5'-phosphate + H2O <=> Xanthosine + Orthophosphate (R02719, EC 3.1.3.5). Catalysed by 5'-nucleotidase: B840_06925; 5'-nucleotidase: B840_08835.
Xanthosine => Xanthine. Xanthosine + H2O <=> Xanthine + D-Ribose (R02143, EC 3.2.2.1). Catalysed by purine nucleosidase: B840_04705.
Xanthosine <=> Xanthine. Xanthosine + Orthophosphate <=> Xanthine + alpha-D-Ribose 1-phosphate (R02297, EC 2.4.2.1). Catalysed by purine-nucleoside phosphorylase: deoD.
ATP => dATP. ATP + Formate <=> dATP + CO2 + H2O (R11634, EC 1.1.98.6). Catalysed by ribonucleoside-triphosphate reductase (formate): nrdD (B840_01815).
GTP => dGTP. GTP + Formate <=> dGTP + CO2 + H2O (R11633, EC 1.1.98.6). Catalysed by ribonucleoside-triphosphate reductase (formate): nrdD.
UTP => UMP. UTP + H2O <=> UMP + Diphosphate (R00662, EC 3.6.1.-). Catalysed by nucleoside triphosphate pyrophosphatase: B840_02575.
UTP => dUTP. UTP + Formate <=> dUTP + CO2 + H2O (R11635, EC 1.1.98.6). Catalysed by ribonucleoside-triphosphate reductase (formate): nrdD.
CTP => CMP. CTP + H2O <=> CMP + Diphosphate (R00515, EC 3.6.1.-). Catalysed by nucleoside triphosphate pyrophosphatase: B840_02575.
CTP => dCTP. CTP + Formate <=> dCTP + CO2 + H2O (R11636, EC 1.1.98.6). Catalysed by ribonucleoside-triphosphate reductase (formate): nrdD.
Guanosine => Guanine. Guanosine + H2O <=> Guanine + D-Ribose (R01677, EC 3.2.2.1). Catalysed by purine nucleosidase: B840_04705.
XTP => Xanthosine 5'-phosphate. XTP + H2O <=> Xanthosine 5'-phosphate + Diphosphate (R02720, EC 3.6.1.66). Catalysed by XTP/dITP diphosphohydrolase: B840_10230.
dIDP <=> dITP. ATP + dIDP <=> ADP + dITP (R03530, EC 2.7.4.6). Catalysed by nucleoside-diphosphate kinase: ndk.
dITP => 2'-Deoxyinosine 5'-phosphate. dITP + H2O <=> 2'-Deoxyinosine 5'-phosphate + Diphosphate (R03531, EC 3.6.1.66). Catalysed by XTP/dITP diphosphohydrolase: B840_10230.
2'-Deoxyinosine 5'-phosphate => Deoxyinosine. 2'-Deoxyinosine 5'-phosphate + H2O <=> Deoxyinosine + Orthophosphate (R12958, EC 3.1.3.5). Catalysed by 5'-nucleotidase: B840_06925; 5'-nucleotidase: B840_08835.
Deoxyinosine <=> Hypoxanthine. Deoxyinosine + Orthophosphate <=> Hypoxanthine + 2-Deoxy-D-ribose 1-phosphate (R02748, EC 2.4.2.1). Catalysed by purine-nucleoside phosphorylase: deoD.
IDP <=> ITP. ATP + IDP <=> ADP + ITP (R00722, EC 2.7.4.6). Catalysed by nucleoside-diphosphate kinase: ndk.
dAMP <=> dADP. ATP + dAMP <=> ADP + dADP (R01547, EC 2.7.4.3). Catalysed by adenylate kinase: adk.
dAMP => Deoxyadenosine. dAMP + H2O <=> Deoxyadenosine + Orthophosphate (R02088, EC 3.1.3.5). Catalysed by 5'-nucleotidase: B840_06925; 5'-nucleotidase: B840_08835.
Deoxyadenosine => Deoxyinosine. Deoxyadenosine + H2O <=> Deoxyinosine + Ammonia (R02556, EC 3.5.4.4). Catalysed by adenosine deaminase: add.
Deoxyadenosine <=> Adenine. Deoxyadenosine + Orthophosphate <=> Adenine + 2-Deoxy-D-ribose 1-phosphate (R02557, EC 2.4.2.1). Catalysed by purine-nucleoside phosphorylase: deoD.

Modules complete in this genome:
Adenine ribonucleotide biosynthesis, IMP => ADP,ATP (M00049)
Guanine ribonucleotide biosynthesis, IMP => GDP,GTP (M00050)
Pyrimidine ribonucleotide biosynthesis, UMP => UDP/UTP,CDP/CTP (M00052)
Deoxyribonucleotide biosynthesis, ADP/GDP/CDP/UDP => dATP/dGTP/dCTP/dUTP (M00053)
Pyrimidine deoxyribonucleotide biosynthesis, UDP => dTTP (M00938)
